Transport, ABC system in an organism or community that the file does not name
Subsystem of SRR9274897.asm1 (Gibbons-Lab/2021_microbiome_course_data), a genome-scale metabolic model of an organism or community that the file does not name. It holds 6 reactions and 6 genes.
The model file names no subsystems; reactions are grouped by the subsystem or pathway that their identifiers have in BiGG, VMH, KEGG or MetaCyc, so a group may be only a fragment of its pathway.

reaction | equation | compartment | EC | gene rule | PMID
GABA transport via ABC system  periplasm | 4-Aminobutanoate [periplasm] + ATP [cytosol] + H2O [cytosol] → 4-Aminobutanoate [cytosol] + ADP [cytosol] + H+ [cytosol] + Phosphate [cytosol] | several | - | k141_42_84 | -
Carnosine transport via ABC system  periplasm | ATP [cytosol] + L-Carnosine [periplasm] + H2O [cytosol] → ADP [cytosol] + L-Carnosine [cytosol] + H+ [cytosol] + Phosphate [cytosol] | several | - | - | -
Phenylacetaldehyde transport via ABC system  periplasm | ATP [cytosol] + H2O [cytosol] + Phenylacetaldehyde [periplasm] → ADP [cytosol] + H+ [cytosol] + Phenylacetaldehyde [cytosol] + Phosphate [cytosol] | several | - | k141_170_140 | -
Phenyl ethylamine transport via ABC system  periplasm | ATP [cytosol] + H2O [cytosol] + Phenethylamine [periplasm] → ADP [cytosol] + H+ [cytosol] + Phenethylamine [cytosol] + Phosphate [cytosol] | several | - | k141_170_140 | -
Siroheme transport via ABC system  periplasm to cytosol | ATP [cytosol] + H2O [cytosol] + Siroheme [periplasm] → ADP [cytosol] + H+ [cytosol] + Phosphate [cytosol] + Siroheme [cytosol] | several | - | k141_150_22 and k141_172_3 | -
Urea transport via ABC system (periplasm) | ATP [cytosol] + H2O [cytosol] + Urea [periplasm] → ADP [cytosol] + H+ [cytosol] + Phosphate [cytosol] + Urea [cytosol] | several | - | k141_172_25 or k141_48_104 | -